One subsystem of FNEB6-bin-2 (celawson87/reverseEcology), a genome-scale metabolic model of an organism or community that the file does not name: 12 reactions and 15 genes.
The model file names no subsystems; reactions are grouped by the subsystem or pathway that their identifiers have in BiGG, VMH, KEGG or MetaCyc, so a group may be only a fragment of its pathway.

1. ATP:2-dehydro-3-deoxy-D-gluconate 6-phosphotransferase, EC 2.7.1.178, 2.7.1.45
   ATP + 2-keto-3-deoxygluconate <=> ADP + H+ + 2-Keto-3-deoxy-6-phosphogluconate  (cytosol)
   Genes: FNEB6-bin-2_CDS_2546

2. 2 dehydro 3 deoxy D gluconate 6 phosphate D glyceraldehyde 3 phosphate lyase, EC 4.1.2.-, 4.1.2.14
   2-Keto-3-deoxy-6-phosphogluconate <=> Pyruvate + Glyceraldehyde3-phosphate  (cytosol)
   Genes: FNEB6-bin-2_CDS_2545 and FNEB6-bin-2_CDS_2545

3. sedoheptulose 7 phosphate D glyceraldehyde 3 phosphate glyceronetransferase, EC 2.2.1.2
   Glyceraldehyde3-phosphate + Sedoheptulose7-phosphate <=> D-fructose-6-phosphate + D-Erythrose4-phosphate  (cytosol)
   Genes: FNEB6-bin-2_CDS_2855 or FNEB6-bin-2_CDS_3202

4. 2 deoxy D ribose 5 phosphate acetaldehyde lyase D glyceraldehyde 3 phosphate forming, EC 4.1.2.4
   deoxyribose-5-phosphate <=> Acetaldehyde + Glyceraldehyde3-phosphate  (cytosol)
   Genes: FNEB6-bin-2_CDS_2692

5. Sedoheptulose 7 phosphate D glyceraldehyde 3 phosphate glycolaldehyde transferase, EC 2.2.1.1
   Glyceraldehyde3-phosphate + Sedoheptulose7-phosphate <=> ribose-5-phosphate + D-Xylulose5-phosphate  (cytosol)
   Genes: FNEB6-bin-2_CDS_3203

6. D ribose 5 phosphate aldose ketose isomerase, EC 5.3.1.6
   ribose-5-phosphate <=> D-Ribulose5-phosphate  (cytosol)
   Genes: FNEB6-bin-2_CDS_2924

7. D-Ribulose-5-phosphate 3-epimerase, EC 5.1.3.1
   D-Ribulose5-phosphate <=> D-Xylulose5-phosphate  (cytosol)
   Genes: FNEB6-bin-2_CDS_3285 or (FNEB6-bin-2_CDS_2915 or FNEB6-bin-2_CDS_2868)

8. ATP D ribose 5 phosphate diphosphotransferase, EC 2.7.6.1
   ATP + ribose-5-phosphate <=> AMP + H+ + PRPP  (cytosol)
   Genes: FNEB6-bin-2_CDS_2516

9. 6-Phospho-D-gluconate:NADP+ 2-oxidoreductase (decarboxylating), EC 1.1.1.351, 1.1.1.44
   NADP + 6-Phospho-D-gluconate => NADPH + CO2 + D-Ribulose5-phosphate  (cytosol)
   Genes: FNEB6-bin-2_CDS_2443

10. beta-D-Glucose-6-phosphate:NADP+ 1-oxoreductase, EC 1.1.1.49
   NADP + beta-D-Glucose 6-phosphate <=> NADPH + H+ + 6-phospho-D-glucono-1-5-lactone  (cytosol)
   Genes: FNEB6-bin-2_CDS_2444

11. D-Glucono-1,5-lactone lactonohydrolase, EC 3.1.1.17
   H2O + Gluconolactone => H+ + GLCN  (cytosol)
   Genes: FNEB6-bin-2_CDS_2840

12. D-Gluconate:(acceptor) 2-oxidoreductase, EC 1.1.99.3
   FAD + H+ + GLCN <=> 2-Dehydro-D-gluconate + FADH2  (cytosol)
   Genes: FNEB6-bin-2_CDS_2543

Genes: FNEB6-bin-2_CDS_2545, FNEB6-bin-2_CDS_2924, FNEB6-bin-2_CDS_2546, FNEB6-bin-2_CDS_3285, FNEB6-bin-2_CDS_2915, FNEB6-bin-2_CDS_2868, FNEB6-bin-2_CDS_2855, FNEB6-bin-2_CDS_3202, FNEB6-bin-2_CDS_2692, FNEB6-bin-2_CDS_2516, FNEB6-bin-2_CDS_2443, FNEB6-bin-2_CDS_2543, FNEB6-bin-2_CDS_3203, FNEB6-bin-2_CDS_2444, FNEB6-bin-2_CDS_2840

Subsystem: Pentose phosphate pathway